Metabolic pathways - Candidatus Hodgkinia cicadicola TETULN
KEGG pathway hct01100
Organism: Candidatus Hodgkinia cicadicola TETULN (Prokaryotes > Bacteria > Alphaproteobacteria > Hodgkinia)
Genes are placed on KEGG's reference pathway by orthology. The organism may not use every step.
Class: Pathway map

[Cysteine biosynthesis, serine => cysteine (module M00021, complete in this genome)]
Step 1: L-Serine <=> O-Acetyl-L-serine. L-Serine + Acetyl-CoA <=> O-Acetyl-L-serine + CoA (R00586, EC 2.3.1.30). Catalysed by serine O-acetyltransferase: cysE (HCTETULN_147).
Step 2: O-Acetyl-L-serine + Hydrogen sulfide <=> L-Cysteine. O-Acetyl-L-serine + Hydrogen sulfide <=> L-Cysteine + Acetate (R00897, EC 2.5.1.47). Catalysed by cysteine synthase: cysK (HCTETULN_113).

[Histidine biosynthesis, PRPP => histidine (module M00026, partly present)]
Step 1: 5-Phospho-alpha-D-ribose 1-diphosphate <=> 1-(5-Phospho-D-ribosyl)-ATP. 1-(5-Phospho-D-ribosyl)-ATP + Diphosphate <=> ATP + 5-Phospho-alpha-D-ribose 1-diphosphate (R01071, EC 2.4.2.17). Catalysed by ATP phosphoribosyltransferase: hisG (HCTETULN_142).
Step 2: 1-(5-Phospho-D-ribosyl)-ATP <=> Phosphoribosyl-AMP. 1-(5-Phospho-D-ribosyl)-ATP + H2O <=> Phosphoribosyl-AMP + Diphosphate (R04035, EC 3.6.1.31). Catalysed by phosphoribosyl-AMP cyclohydrolase / phosphoribosyl-ATP pyrophosphohydrolase: hisI (HCTETULN_028).
Step 3: Phosphoribosyl-AMP <=> 5-(5-Phospho-D-ribosylaminoformimino)-1-(5-phosphoribosyl)-imidazole-4-carboxamide. Phosphoribosyl-AMP + H2O <=> 5-(5-Phospho-D-ribosylaminoformimino)-1-(5-phosphoribosyl)-imidazole-4-carboxamide (R04037, EC 3.5.4.19). Catalysed by phosphoribosyl-AMP cyclohydrolase: HCTETULN_050; phosphoribosyl-AMP cyclohydrolase / phosphoribosyl-ATP pyrophosphohydrolase: hisI.
Step 4: 5-(5-Phospho-D-ribosylaminoformimino)-1-(5-phosphoribosyl)-imidazole-4-carboxamide <=> N-(5'-Phospho-D-1'-ribulosylformimino)-5-amino-1-(5''-phospho-D-ribosyl)-4-imidazolecarboxamide (R04640, EC 5.3.1.16). Catalysed by phosphoribosylformimino-5-aminoimidazole carboxamide ribotide isomerase: hisA (HCTETULN_026).
Step 5: N-(5'-Phospho-D-1'-ribulosylformimino)-5-amino-1-(5''-phospho-D-ribosyl)-4-imidazolecarboxamide <=> D-erythro-1-(Imidazol-4-yl)glycerol 3-phosphate. N-(5'-Phospho-D-1'-ribulosylformimino)-5-amino-1-(5''-phospho-D-ribosyl)-4-imidazolecarboxamide + L-Glutamine <=> D-erythro-1-(Imidazol-4-yl)glycerol 3-phosphate + 1-(5'-Phosphoribosyl)-5-amino-4-imidazolecarboxamide + L-Glutamate (R04558, EC 4.3.2.10). Catalysed by imidazole glycerol-phosphate synthase subunit HisF: hisF (HCTETULN_027); imidazole glycerol-phosphate synthase subunit HisH: hisH (HCTETULN_025).
Step 6: D-erythro-1-(Imidazol-4-yl)glycerol 3-phosphate <=> 3-(Imidazol-4-yl)-2-oxopropyl phosphate. D-erythro-1-(Imidazol-4-yl)glycerol 3-phosphate <=> 3-(Imidazol-4-yl)-2-oxopropyl phosphate + H2O (R03457, EC 4.2.1.19). Catalysed by imidazoleglycerol-phosphate dehydratase: hisB (HCTETULN_024).
Step 7: 3-(Imidazol-4-yl)-2-oxopropyl phosphate <=> L-Histidinol phosphate. L-Histidinol phosphate + 2-Oxoglutarate <=> 3-(Imidazol-4-yl)-2-oxopropyl phosphate + L-Glutamate (R03243, EC 2.6.1.9). Catalysed by histidinol-phosphate aminotransferase: hisC (HCTETULN_159).
Step 8: L-Histidinol phosphate <=> L-Histidinol. Reaction R03013. No gene is listed for this step.
Step 9: L-Histidinol <=> L-Histidinal. L-Histidinol + NAD+ <=> L-Histidinal + NADH + H+ (R03012, EC 1.1.1.23). Catalysed by histidinol dehydrogenase: hisD (HCTETULN_100).
Step 10: L-Histidinal <=> L-Histidine. L-Histidinal + H2O + NAD+ <=> L-Histidine + NADH + H+ (R01163, EC 1.1.1.23). Catalysed by histidinol dehydrogenase: hisD.

[Cobalamin biosynthesis, cobyrinate a,c-diamide => cobalamin (module M00122, partly present)]
Step 1: Cob(II)yrinate a,c diamide <=> Adenosyl cobyrinate a,c diamide. 2 ATP + 2 Cob(II)yrinate a,c diamide + [Reduced NADPH---hemoprotein reductase] <=> 2 Triphosphate + 2 Adenosyl cobyrinate a,c diamide + [Oxidized NADPH---hemoprotein reductase] (R12184, EC 2.5.1.17). Catalysed by cob(I)alamin adenosyltransferase: cobO (HCTETULN_004).
Step 2: Adenosyl cobyrinate a,c diamide <=> Adenosyl cobyrinate hexaamide. Adenosyl cobyrinate a,c diamide + 4 L-Glutamine + 4 ATP + 4 H2O <=> Adenosyl cobyrinate hexaamide + 4 L-Glutamate + 4 Orthophosphate + 4 ADP (R05225, EC 6.3.5.10). Catalysed by adenosylcobyric acid synthase: cobQ (HCTETULN_001).
Step 3: Adenosyl cobyrinate hexaamide <=> Adenosyl cobinamide. ATP + Adenosyl cobyrinate hexaamide + (R)-1-Aminopropan-2-ol <=> ADP + Orthophosphate + Adenosyl cobinamide (R07302, EC 6.3.1.10). Catalysed by adenosylcobinamide-phosphate synthase: cobD (HCTETULN_015).
Step 4: Adenosyl cobinamide <=> Adenosyl cobinamide phosphate. Adenosyl cobinamide + ATP <=> Adenosyl cobinamide phosphate + ADP (R05221, EC 2.7.1.156). Catalysed by adenosylcobinamide kinase / adenosylcobinamide-phosphate guanylyltransferase: cobP (HCTETULN_002). Alternatively: Adenosyl cobinamide + GTP <=> Adenosyl cobinamide phosphate + GDP (R06558, EC 2.7.1.156). Catalysed by adenosylcobinamide kinase / adenosylcobinamide-phosphate guanylyltransferase: cobP.
Alternative to steps 3-4: Adenosyl cobyrinate hexaamide <=> Adenosyl cobinamide phosphate. Adenosyl cobyrinate hexaamide + D-1-Aminopropan-2-ol O-phosphate + ATP <=> Adenosyl cobinamide phosphate + ADP + Orthophosphate (R06529, EC 6.3.1.10). Catalysed by adenosylcobinamide-phosphate synthase: cobD.
Step 5: Adenosyl cobinamide phosphate <=> Adenosine-GDP-cobinamide. Adenosyl cobinamide phosphate + GTP <=> Adenosine-GDP-cobinamide + Diphosphate (R05222, EC 2.7.7.62). Catalysed by adenosylcobinamide kinase / adenosylcobinamide-phosphate guanylyltransferase: cobP.
Step 6: New starting compound: Dimethylbenzimidazole <=> N1-(5-Phospho-alpha-D-ribosyl)-5,6-dimethylbenzimidazole. Reaction R04148. No gene is listed for this step.
Step 7: N1-(5-Phospho-alpha-D-ribosyl)-5,6-dimethylbenzimidazole <=> alpha-Ribazole. Reaction R04594. No gene is listed for this step.
Step 8: Adenosine-GDP-cobinamide + alpha-Ribazole <=> Cobamide coenzyme. Cobamide coenzyme + GMP <=> Adenosine-GDP-cobinamide + alpha-Ribazole (R05223, EC 2.7.8.26). Catalysed by adenosylcobinamide-GDP ribazoletransferase: cobS (HCTETULN_179).

[Further reactions]
GTP <=> Formamidopyrimidine nucleoside triphosphate. GTP + H2O <=> Formamidopyrimidine nucleoside triphosphate (R00428, EC 3.5.4.16). Catalysed by GTP cyclohydrolase IA: folE (HCTETULN_049).
Formamidopyrimidine nucleoside triphosphate <=> 2,5-Diaminopyrimidine nucleoside triphosphate. Formamidopyrimidine nucleoside triphosphate + H2O <=> 2,5-Diaminopyrimidine nucleoside triphosphate + Formate (R05046, EC 3.5.4.16). Catalysed by GTP cyclohydrolase IA: folE.
2,5-Diaminopyrimidine nucleoside triphosphate <=> 2,5-Diamino-6-(5'-triphosphoryl-3',4'-trihydroxy-2'-oxopentyl)-amino-4-oxopyrimidine (R05048, EC 3.5.4.16). Catalysed by GTP cyclohydrolase IA: folE.
2,5-Diamino-6-(5'-triphosphoryl-3',4'-trihydroxy-2'-oxopentyl)-amino-4-oxopyrimidine <=> 7,8-Dihydroneopterin 3'-triphosphate. 7,8-Dihydroneopterin 3'-triphosphate + H2O <=> 2,5-Diamino-6-(5'-triphosphoryl-3',4'-trihydroxy-2'-oxopentyl)-amino-4-oxopyrimidine (R04639, EC 3.5.4.16). Catalysed by GTP cyclohydrolase IA: folE.
Uroporphyrinogen III <=> Precorrin 2. 2 S-Adenosyl-L-methionine + Uroporphyrinogen III <=> 2 S-Adenosyl-L-homocysteine + Precorrin 2 (R03194, EC 2.1.1.107). Catalysed by uroporphyrin-III C-methyltransferase: cobA (HCTETULN_013).
Sirohydrochlorin <=> Cobalt-sirohydrochlorin. Sirohydrochlorin + Cobalt ion <=> Cobalt-sirohydrochlorin + 2 H+ (R05807, EC 4.99.1.3). Catalysed by sirohydrochlorin cobaltochelatase: cbiX (HCTETULN_005).
Cobalt-factor III <=> Cobalt-precorrin 4. S-Adenosyl-L-methionine + Cobalt-factor III + Reduced acceptor <=> S-Adenosyl-L-homocysteine + Cobalt-precorrin 4 + Acceptor (R11580, EC 2.1.1.272). Catalysed by precorrin-3B C17-methyltransferase / cobalt-factor III methyltransferase: cobJ (HCTETULN_009).
Cobalt-precorrin 4 <=> Cobalt-precorrin 5A. Cobalt-precorrin 4 + S-Adenosyl-L-methionine <=> Cobalt-precorrin 5A + S-Adenosyl-L-homocysteine (R05810, EC 2.1.1.271). Catalysed by precorrin-4/cobalt-precorrin-4 C11-methyltransferase: cobM (HCTETULN_010).
Cobalt-precorrin 8 <=> Cobyrinate (R05814, EC 5.4.99.60). Catalysed by precorrin-8X/cobalt-precorrin-8 methylmutase: cobH (HCTETULN_006).
Precorrin 3B <=> Precorrin 4. S-Adenosyl-L-methionine + Precorrin 3B <=> S-Adenosyl-L-homocysteine + Precorrin 4 (R05180, EC 2.1.1.131). Catalysed by precorrin-3B C17-methyltransferase / cobalt-factor III methyltransferase: cobJ.
Precorrin 4 <=> Precorrin 5. S-Adenosyl-L-methionine + Precorrin 4 <=> S-Adenosyl-L-homocysteine + Precorrin 5 (R05181, EC 2.1.1.133). Catalysed by precorrin-4/cobalt-precorrin-4 C11-methyltransferase: cobM.
Precorrin 8X <=> Hydrogenobyrinate (R05177, EC 5.4.99.61). Catalysed by precorrin-8X/cobalt-precorrin-8 methylmutase: cobH.
Hydrogenobyrinate a,c diamide <=> Cob(II)yrinate a,c diamide. Hydrogenobyrinate a,c diamide + Cobalt ion + ATP + H2O <=> Cob(II)yrinate a,c diamide + Orthophosphate + ADP + H+ (R05227, EC 6.6.1.2). Catalysed by cobaltochelatase CobN: cobN (HCTETULN_003); cobaltochelatase CobS: pcobS (HCTETULN_047); cobaltochelatase CobT: cobT (HCTETULN_046).
L-Glutamate <=> L-Glutamyl-tRNA(Glu). tRNA(Glu) + L-Glutamate + ATP <=> L-Glutamyl-tRNA(Glu) + Diphosphate + AMP (R05578, EC 6.1.1.17). Catalysed by glutamyl-tRNA synthetase: gltX (HCTETULN_051).
2,5-Diamino-6-(5-phospho-D-ribosylamino)pyrimidin-4(3H)-one <=> 5-Amino-6-(5'-phosphoribosylamino)uracil. 2,5-Diamino-6-(5-phospho-D-ribosylamino)pyrimidin-4(3H)-one + H2O <=> 5-Amino-6-(5'-phosphoribosylamino)uracil + Ammonia (R03459, EC 3.5.4.26). Catalysed by diaminohydroxyphosphoribosylaminopyrimidine deaminase / 5-amino-6-(5-phosphoribosylamino)uracil reductase: ribD (HCTETULN_138).
5-Amino-6-(5'-phosphoribosylamino)uracil <=> 5-Amino-6-(5'-phospho-D-ribitylamino)uracil. 5-Amino-6-(5'-phospho-D-ribitylamino)uracil + NADP+ <=> 5-Amino-6-(5'-phosphoribosylamino)uracil + NADPH + H+ (R03458, EC 1.1.1.193). Catalysed by diaminohydroxyphosphoribosylaminopyrimidine deaminase / 5-amino-6-(5-phosphoribosylamino)uracil reductase: ribD.
6,7-Dimethyl-8-(D-ribityl)lumazine <=> Riboflavin. 2 6,7-Dimethyl-8-(D-ribityl)lumazine <=> Riboflavin + 5-Amino-6-(1-D-ribitylamino)uracil (R00066, EC 2.5.1.9). Catalysed by riboflavin synthase: ribC (HCTETULN_139).
L-Cystathionine <=> L-Homocysteine. L-Cystathionine + H2O <=> L-Homocysteine + Ammonia + Pyruvate (R01286, EC 4.4.1.13). Catalysed by cysteine-S-conjugate beta-lyase: metC (HCTETULN_145).
L-Homocysteine <=> L-Methionine. 5-Methyltetrahydrofolate + L-Homocysteine <=> Tetrahydrofolate + L-Methionine (R00946, EC 2.1.1.13). Catalysed by 5-methyltetrahydrofolate--homocysteine methyltransferase: metH (HCTETULN_167).
5,10-Methylenetetrahydrofolate <=> 5-Methyltetrahydrofolate. 5-Methyltetrahydrofolate + NAD+ <=> 5,10-Methylenetetrahydrofolate + NADH + H+ (R07168, EC 1.5.1.54). Catalysed by methylenetetrahydrofolate reductase (NADH): metF (HCTETULN_030).
L-Tyrosine <=> 3-(4-Hydroxyphenyl)pyruvate. L-Tyrosine + 2-Oxoglutarate <=> 3-(4-Hydroxyphenyl)pyruvate + L-Glutamate (R00734, EC 2.6.1.9). Catalysed by histidinol-phosphate aminotransferase: hisC.
3'-Phosphoadenylyl sulfate <=> Sulfite. Thioredoxin + 3'-Phosphoadenylyl sulfate <=> Thioredoxin disulfide + Sulfite + Adenosine 3',5'-bisphosphate (R02021, EC 1.8.4.8). Catalysed by phosphoadenosine phosphosulfate reductase: cysH (HCTETULN_164).
Sulfite <=> Hydrogen sulfide. Hydrogen sulfide + 3 NADP+ + 3 H2O <=> Sulfite + 3 NADPH + 3 H+ (R00858, EC 1.8.1.2). Catalysed by sulfite reductase (NADPH) hemoprotein beta-component: cysI (HCTETULN_119).
Phenylpyruvate <=> L-Phenylalanine. L-Phenylalanine + 2-Oxoglutarate <=> Phenylpyruvate + L-Glutamate (R00694, EC 2.6.1.9). Catalysed by histidinol-phosphate aminotransferase: hisC.
D-Ribose 5-phosphate <=> 5-Phospho-alpha-D-ribose 1-diphosphate. ATP + D-Ribose 5-phosphate <=> AMP + 5-Phospho-alpha-D-ribose 1-diphosphate (R01049, EC 2.7.6.1). Catalysed by ribose-phosphate pyrophosphokinase: prs (HCTETULN_092).
Pyruvate <=> L-Cysteine. L-Cysteine + H2O <=> Hydrogen sulfide + Pyruvate + Ammonia (R00782, EC 4.4.1.13). Catalysed by cysteine-S-conjugate beta-lyase: metC.
L-Cystine <=> Thiocysteine. L-Cystine + H2O <=> Pyruvate + Ammonia + Thiocysteine (R02408, EC 4.4.1.13). Catalysed by cysteine-S-conjugate beta-lyase: metC.
Cob(I)yrinate a,c diamide <=> Adenosyl cobyrinate a,c diamide. Cob(I)yrinate a,c diamide + ATP <=> Adenosyl cobyrinate a,c diamide + Triphosphate (R05220, EC 2.5.1.17). Catalysed by cob(I)alamin adenosyltransferase: cobO.
O-Phospho-L-serine <=> L-Cysteine. O-Phospho-L-serine + Hydrogen sulfide <=> L-Cysteine + Orthophosphate (R07274, EC 2.5.1.47). Catalysed by cysteine synthase: cysK.
Cob(I)alamin <=> Cobamide coenzyme. ATP + Cob(I)alamin <=> Triphosphate + Cobamide coenzyme (R01492, EC 2.5.1.17). Catalysed by cob(I)alamin adenosyltransferase: cobO.
L-Selenocysteine <=> L-Alanine + Hydrogen selenide. L-Selenocysteine + Reduced acceptor <=> Hydrogen selenide + L-Alanine + Acceptor (R03599, EC 4.4.1.16). Catalysed by cysteine desulfurase / selenocysteine lyase: sufS (HCTETULN_038).
Glutaminyl-tRNA <=> L-Glutamyl-tRNA(Gln). Glutaminyl-tRNA + L-Glutamate + Orthophosphate + ADP <=> L-Glutamyl-tRNA(Gln) + L-Glutamine + ATP + H2O (R03905, EC 6.3.5.7). Catalysed by aspartyl-tRNA(Asn)/glutamyl-tRNA(Gln) amidotransferase subunit A: gatA (HCTETULN_055); aspartyl-tRNA(Asn)/glutamyl-tRNA(Gln) amidotransferase subunit B: gatB (HCTETULN_056).
L-Selenocystathionine <=> Selenohomocysteine. L-Selenocystathionine + H2O <=> Selenohomocysteine + Ammonia + Pyruvate (R04941, EC 4.4.1.13). Catalysed by cysteine-S-conjugate beta-lyase: metC.
Selenohomocysteine <=> L-Selenomethionine. Selenohomocysteine + 5-Methyltetrahydropteroyltri-L-glutamate <=> L-Selenomethionine + Tetrahydropteroyltri-L-glutamate (R09365, EC 2.1.1.13). Catalysed by 5-methyltetrahydrofolate--homocysteine methyltransferase: metH.
L-Selenomethionine <=> Selenomethionyl-tRNA(Met). ATP + L-Selenomethionine + tRNA(Met) <=> AMP + Diphosphate + Selenomethionyl-tRNA(Met) (R04773, EC 6.1.1.10). Catalysed by methionyl-tRNA synthetase: metG (HCTETULN_158).
Cobalt-precorrin 3 <=> Cobalt-precorrin 4. Cobalt-precorrin 3 + S-Adenosyl-L-methionine <=> Cobalt-precorrin 4 + S-Adenosyl-L-homocysteine (R05809, EC 2.1.1.131). Catalysed by precorrin-3B C17-methyltransferase / cobalt-factor III methyltransferase: cobJ.

[Other genes on the map]
petA (HCTETULN_173): Ubiquinol-cytochrome c reductase iron-sulfur subunit [K00411; EC 7.1.1.8]
fbcH (HCTETULN_174): Cytochrome b [K00412]
petC (HCTETULN_175): Cytochrome c1 precursor [K00413]
ctaG (HCTETULN_185): Cytochrome c oxidase assembly protein CtaG [K02258]
ctaD (HCTETULN_186): Cytochrome c oxidase subunit 1-beta [K02274; EC 7.1.1.9]
ctaC (HCTETULN_187): Cytochrome c oxidase subunit 2 precursor [K02275; EC 7.1.1.9]
cycM (HCTETULN_125): Cytochrome c552 [K08738]

[Modules complete in this genome]
Cysteine biosynthesis, serine => cysteine (M00021)
PRPP biosynthesis, ribose-5P => PRPP (M00005)
Cytochrome bc1 complex respiratory unit (M00151)
